Transport in Prevotella sp. CAG:1124 (metagenomic species pangenome msp_0568)
Subsystem of Gut microbiome atlas model msp_0568, a genome-scale metabolic model of Prevotella sp. CAG:1124 (metagenomic species pangenome msp_0568). It holds 159 reactions.
The model file names no subsystems; reactions are grouped by the subsystem or pathway that their identifiers have in BiGG, VMH, KEGG or MetaCyc, so a group may be only a fragment of its pathway.

reaction | equation | compartment | EC | gene rule | PMID
t_Cl | Cl- [boundary] <=> Cl- [cytosol] | several | - | - | -
t_Sulfate | Sulfate [boundary] <=> Sulfate [cytosol] | several | - | - | -
t_Cu2+ | Cu2+ [boundary] <=> Cu2+ [cytosol] | several | - | - | -
t_Mg | Mg [boundary] <=> Mg [cytosol] | several | - | - | -
t_Ca2+ | Ca2+ [boundary] <=> Ca2+ [cytosol] | several | - | - | -
t_NH3 | NH3 [boundary] <=> NH3 [cytosol] | several | - | - | -
t_H2O | H2O [boundary] <=> H2O [cytosol] | several | - | - | -
t_Biomass | Biomass [boundary] <=> Biomass [cytosol] | several | - | - | -
t_Butyrate | Butyrate [boundary] <=> Butyrate [cytosol] | several | - | - | -
t_D-Lactate | D-Lactate [boundary] <=> D-Lactate [cytosol] | several | - | - | -
t_Ethanol | Ethanol [boundary] <=> Ethanol [cytosol] | several | - | - | -
t_Formate | Formate [boundary] <=> Formate [cytosol] | several | - | - | -
t_H2 | H2 [boundary] <=> H2 [cytosol] | several | - | - | -
t_L-Lactate | L-Lactate [boundary] <=> L-Lactate [cytosol] | several | - | - | -
t_Nitrite | Nitrite [boundary] <=> Nitrite [cytosol] | several | - | - | -
t_Phosphate | Phosphate [boundary] <=> Phosphate [cytosol] | several | - | - | -
t_Propionate | Propionate [boundary] <=> Propionate [cytosol] | several | - | - | -
t_O2 | O2 [boundary] <=> O2 [cytosol] | several | - | - | -
t_D-Glucose | D-Glucose [boundary] <=> D-Glucose [cytosol] | several | - | - | -
t_CO2 | CO2 [boundary] <=> CO2 [cytosol] | several | - | - | -
t_Acetate | Acetate [boundary] <=> Acetate [cytosol] | several | - | - | -
t_Succinate | Succinate [boundary] <=> Succinate [cytosol] | several | - | - | -
t_(S,S)-2,3-Butanediol | (S,S)-2,3-Butanediol [boundary] <=> (S,S)-2,3-Butanediol [cytosol] | several | - | - | -
t_BDOH | BDOH [boundary] <=> BDOH [cytosol] | several | - | - | -
t_H2S | H2S [boundary] <=> H2S [cytosol] | several | - | - | -
t_Fe2 | Fe2+ [boundary] <=> Fe2+ [cytosol] | several | - | - | -
t_fe3 | fe3 [boundary] <=> fe3 [cytosol] | several | - | - | -
t_Acetaldehyde | Acetaldehyde [boundary] <=> Acetaldehyde [cytosol] | several | - | - | -
t_Adenosine | Adenosine [boundary] <=> Adenosine [cytosol] | several | - | - | -
t_AMP | AMP [boundary] <=> AMP [cytosol] | several | - | - | -
t_Amylotriose | Amylotriose [boundary] <=> Amylotriose [cytosol] | several | - | - | -
t_BIOT | BIOT [boundary] <=> BIOT [cytosol] | several | - | - | -
t_Choline | Choline [boundary] <=> Choline [cytosol] | several | - | - | -
t_Cytidine | Cytidine [boundary] <=> Cytidine [cytosol] | several | - | - | -
t_Cytosine | Cytosine [boundary] <=> Cytosine [cytosol] | several | - | - | -
t_DAlanine | D-Alanine [boundary] <=> D-Alanine [cytosol] | several | - | - | -
t_Deoxyadenosine | Deoxyadenosine [boundary] <=> Deoxyadenosine [cytosol] | several | - | - | -
t_Deoxycytidine | Deoxycytidine [boundary] <=> Deoxycytidine [cytosol] | several | - | - | -
t_Deoxyguanosine | Deoxyguanosine [boundary] <=> Deoxyguanosine [cytosol] | several | - | - | -
t_Deoxyinosine | Deoxyinosine [boundary] <=> Deoxyinosine [cytosol] | several | - | - | -
t_Deoxyuridine | Deoxyuridine [boundary] <=> Deoxyuridine [cytosol] | several | - | - | -
t_DRibose | D-Ribose [boundary] <=> D-Ribose [cytosol] | several | - | - | -
t_DSerine | D-Serine [boundary] <=> D-Serine [cytosol] | several | - | - | -
t_Glycerol | Glycerol [boundary] <=> Glycerol [cytosol] | several | - | - | -
t_GSH | GSH [boundary] <=> GSH [cytosol] | several | - | - | -
t_Guanine | Guanine [boundary] <=> Guanine [cytosol] | several | - | - | -
t_H2S2O3 | H2S2O3 [boundary] <=> H2S2O3 [cytosol] | several | - | - | -
t_Heme | Heme [boundary] <=> Heme [cytosol] | several | - | - | -
t_Homocysteine | Homocysteine [boundary] <=> Homocysteine [cytosol] | several | - | - | -
t_HYXN | HYXN [boundary] <=> HYXN [cytosol] | several | - | - | -
t_Inosine | Inosine [boundary] <=> Inosine [cytosol] | several | - | - | -
t_LACT | LACT [boundary] <=> LACT [cytosol] | several | - | - | -
t_LAlanine | L-Alanine [boundary] <=> L-Alanine [cytosol] | several | - | - | -
t_LArabinose | L-Arabinose [boundary] <=> L-Arabinose [cytosol] | several | - | - | -
t_LArginine | L-Arginine [boundary] <=> L-Arginine [cytosol] | several | - | - | -
t_LAsparagine | L-Asparagine [boundary] <=> L-Asparagine [cytosol] | several | - | - | -
t_LAspartate | L-Aspartate [boundary] <=> L-Aspartate [cytosol] | several | - | - | -
t_LCysteine | L-Cysteine [boundary] <=> L-Cysteine [cytosol] | several | - | - | -
t_LGlutamate | L-Glutamate [boundary] <=> L-Glutamate [cytosol] | several | - | - | -
t_LGlutamine | L-Glutamine [boundary] <=> L-Glutamine [cytosol] | several | - | - | -
t_LHistidine | L-Histidine [boundary] <=> L-Histidine [cytosol] | several | - | - | -
t_LInositol | L-Inositol [boundary] <=> L-Inositol [cytosol] | several | - | - | -
t_LIsoleucine | L-Isoleucine [boundary] <=> L-Isoleucine [cytosol] | several | - | - | -
t_LLeucine | L-Leucine [boundary] <=> L-Leucine [cytosol] | several | - | - | -
t_LLysine | L-Lysine [boundary] <=> L-Lysine [cytosol] | several | - | - | -
t_LMethionine | L-Methionine [boundary] <=> L-Methionine [cytosol] | several | - | - | -
t_LPhenylalanine | L-Phenylalanine [boundary] <=> L-Phenylalanine [cytosol] | several | - | - | -
t_LThreonine | L-Threonine [boundary] <=> L-Threonine [cytosol] | several | - | - | -
t_LTryptophan | L-Tryptophan [boundary] <=> L-Tryptophan [cytosol] | several | - | - | -
t_LTyrosine | L-Tyrosine [boundary] <=> L-Tyrosine [cytosol] | several | - | - | -
t_LValine | L-Valine [boundary] <=> L-Valine [cytosol] | several | - | - | -
t_Maltose | Maltose [boundary] <=> Maltose [cytosol] | several | - | - | -
t_Niacin | Niacin [boundary] <=> Niacin [cytosol] | several | - | - | -
t_Ornithine | Ornithine [boundary] <=> Ornithine [cytosol] | several | - | - | -
t_PPi | PPi [boundary] <=> PPi [cytosol] | several | - | - | -
t_Pyridoxol | Pyridoxol [boundary] <=> Pyridoxol [cytosol] | several | - | - | -
t_XAN | XAN [boundary] <=> XAN [cytosol] | several | - | - | -
t_5Deoxyadenosine | 5'-Deoxyadenosine [boundary] <=> 5'-Deoxyadenosine [cytosol] | several | - | - | -
t_Acetoacetate | Acetoacetate [boundary] <=> Acetoacetate [cytosol] | several | - | - | -
t_BET | BET [boundary] <=> BET [cytosol] | several | - | - | -
t_Calomide | Calomide [boundary] <=> Calomide [cytosol] | several | - | - | -
t_Cbl | Cbl [boundary] <=> Cbl [cytosol] | several | - | - | -
t_Citrate | Citrate [boundary] <=> Citrate [cytosol] | several | - | - | -
t_CysGly | Cys-Gly [boundary] <=> Cys-Gly [cytosol] | several | - | - | -
t_Dulcose | Dulcose [boundary] <=> Dulcose [cytosol] | several | - | - | -
t_Glycine | Glycine [boundary] <=> Glycine [cytosol] | several | - | - | -
t_Glycolaldehyde | Glycolaldehyde [boundary] <=> Glycolaldehyde [cytosol] | several | - | - | -
t_LProline | L-Proline [boundary] <=> L-Proline [cytosol] | several | - | - | -
t_Maltohexaose | Maltohexaose [boundary] <=> Maltohexaose [cytosol] | several | - | - | -
t_Methanol | Methanol [boundary] <=> Methanol [cytosol] | several | - | - | -
t_NAcetylDglucosamine | N-Acetyl-D-glucosamine [boundary] <=> N-Acetyl-D-glucosamine [cytosol] | several | - | - | -
t_PM | PM [boundary] <=> PM [cytosol] | several | - | - | -
t_Putrescine | Putrescine [boundary] <=> Putrescine [cytosol] | several | - | - | -
t_Pyridoxal | Pyridoxal [boundary] <=> Pyridoxal [cytosol] | several | - | - | -
t_Riboflavin | Riboflavin [boundary] <=> Riboflavin [cytosol] | several | - | - | -
t_Sorbitol | Sorbitol [boundary] <=> Sorbitol [cytosol] | several | - | - | -
t_Spermidine | Spermidine [boundary] <=> Spermidine [cytosol] | several | - | - | -
t_Sucrose | Sucrose [boundary] <=> Sucrose [cytosol] | several | - | - | -
t_Taurine | Taurine [boundary] <=> Taurine [cytosol] | several | - | - | -
t_Thiamin | Thiamin [boundary] <=> Thiamin [cytosol] | several | - | - | -
t_TRHL | TRHL [boundary] <=> TRHL [cytosol] | several | - | - | -
t_Uracil | Uracil [boundary] <=> Uracil [cytosol] | several | - | - | -
t_Uridine | Uridine [boundary] <=> Uridine [cytosol] | several | - | - | -
t_Mn2+ | Mn2+ [boundary] <=> Mn2+ [cytosol] | several | - | - | -
t_Fumarate | Fumarate [boundary] <=> Fumarate [cytosol] | several | - | - | -
t_Oxidized glutathione | Oxidized glutathione [boundary] <=> Oxidized glutathione [cytosol] | several | - | - | -
t_Adenine | Adenine [boundary] <=> Adenine [cytosol] | several | - | - | -
t_Nicotinamide | Nicotinamide [boundary] <=> Nicotinamide [cytosol] | several | - | - | -
t_Co2+ | Co2+ [boundary] <=> Co2+ [cytosol] | several | - | - | -
t_D-Glutamate | D-Glutamate [boundary] <=> D-Glutamate [cytosol] | several | - | - | -
t_Chorismate | Chorismate [boundary] <=> Chorismate [cytosol] | several | - | - | -
t_Folate | Folate [boundary] <=> Folate [cytosol] | several | - | - | -
t_N-Acetyl-D-mannosamine | N-Acetyl-D-mannosamine [boundary] <=> N-Acetyl-D-mannosamine [cytosol] | several | - | - | -
t_Siroheme | Siroheme [boundary] <=> Siroheme [cytosol] | several | - | - | -
t_Menaquinone 7 | Menaquinone 7 [boundary] <=> Menaquinone 7 [cytosol] | several | - | - | -
NADH dehydrogenase (menaquinone-7 & 4 protons) | NADH [cytosol] + 5 H+ [cytosol] + Menaquinone 7 [cytosol] => NAD [cytosol] + mql7 [cytosol] + 4 H+ [extracellularC] | several | 1.6.5.3 | - | -
NADH dehydrogenase (Menaquinone 7 & 2 protons) | NADH [cytosol] + 3 H+ [cytosol] + Menaquinone 7 [cytosol] => NAD [cytosol] + mql7 [cytosol] + 2 H+ [extracellularC] | several | - | - | -
t_2-Demethylmenaquinone 8 | 2-Demethylmenaquinone 8 [boundary] <=> 2-Demethylmenaquinone 8 [cytosol] | several | - | - | -
NADH dehydrogenase (demethylmenaquinone-8 & 3 protons) (periplasm) | NADH [cytosol] + 2-Demethylmenaquinone 8 [cytosol] + H+ [extracellularC] => NAD [cytosol] + 2-Demethylmenaquinol 8 [cytosol] | several | 1.6.5.3 | - | -
NADH dehydrogenase (demethylmenaquinone-8 & 2.8 protons) | NADH [cytosol] + 3.8 H+ [cytosol] + 2-Demethylmenaquinone 8 [cytosol] => NAD [cytosol] + 2-Demethylmenaquinol 8 [cytosol] + 2.8 H+ [extracellularC] | several | 1.6.5.3 | - | -
t_Menaquinone 8 | Menaquinone 8 [boundary] <=> Menaquinone 8 [cytosol] | several | - | - | -
NADH dehydrogenase (menaquinone-8 & 3 protons) (periplasm) | NADH [cytosol] + 4 H+ [cytosol] + Menaquinone 8 [cytosol] => NAD [cytosol] + Menaquinol 8 [cytosol] + 3 H+ [extracellularC] | several | 1.6.5.3 | - | -
NADH dehydrogenase (menaquinone-8 & 2 protons) | NADH [cytosol] + 3 H+ [cytosol] + Menaquinone 8 [cytosol] => NAD [cytosol] + Menaquinol 8 [cytosol] + 2 H+ [extracellularC] | several | 1.6.5.3 | - | -
t_Ubiquinone-8 | Ubiquinone-8 [boundary] <=> Ubiquinone-8 [cytosol] | several | - | - | -
t_2-Oxobutyrate | 2-Oxobutyrate [boundary] <=> 2-Oxobutyrate [cytosol] | several | - | - | -
t_3MOP | 3MOP [boundary] <=> 3MOP [cytosol] | several | - | - | -
t_ABEE | ABEE [boundary] <=> ABEE [cytosol] | several | - | - | -
t_Neu5Ac | Neu5Ac [boundary] <=> Neu5Ac [cytosol] | several | - | - | -
t_Glycerol-3-phosphate | Glycerol-3-phosphate [boundary] <=> Glycerol-3-phosphate [cytosol] | several | - | - | -
t_H+ | H+ [boundary] <=> H+ [cytosol] | several | - | - | -
t_indol | indol [boundary] <=> indol [cytosol] | several | - | - | -
t_Nicotinamide ribonucleotide | Nicotinamide ribonucleotide [boundary] <=> Nicotinamide ribonucleotide [cytosol] | several | - | - | -
t_PAN | PAN [boundary] <=> PAN [cytosol] | several | - | - | -
t_Pyridoxal phosphate | Pyridoxal phosphate [boundary] <=> Pyridoxal phosphate [cytosol] | several | - | - | -
t_Zn2+ | Zn2+ [boundary] <=> Zn2+ [cytosol] | several | - | - | -
t_1,2-Diacyl-sn-glycerol dioctadecanoyl | 1,2-Diacyl-sn-glycerol dioctadecanoyl [boundary] <=> 1,2-Diacyl-sn-glycerol dioctadecanoyl [cytosol] | several | - | - | -
t_meso-2,6-Diaminopimelate | meso-2,6-Diaminopimelate [boundary] <=> meso-2,6-Diaminopimelate [cytosol] | several | - | - | -
t_L-Serine | L-Serine [boundary] <=> L-Serine [cytosol] | several | - | - | -
t_D-Fructose | D-Fructose [boundary] <=> D-Fructose [cytosol] | several | - | - | -
t_D-Mannose | D-Mannose [boundary] <=> D-Mannose [cytosol] | several | - | - | -
t_Cholesterol | Cholesterol [boundary] <=> Cholesterol [cytosol] | several | - | - | -
t_L-Rhamnose | L-Rhamnose [boundary] <=> L-Rhamnose [cytosol] | several | - | - | -
t_beta D-Galactose | beta D-Galactose [boundary] <=> beta D-Galactose [cytosol] | several | - | - | -
t_L-Fucose | L-Fucose [boundary] <=> L-Fucose [cytosol] | several | - | - | -
t_Arabinan | Arabinan [boundary] <=> Arabinan [cytosol] | several | - | - | -
t_Starch | Starch [boundary] <=> Starch [cytosol] | several | - | - | -
t_octanoate | octanoate [boundary] <=> octanoate [cytosol] | several | - | - | -
t_Melibiose | Melibiose [boundary] <=> Melibiose [cytosol] | several | - | - | -
t_Amylose | Amylose [boundary] <=> Amylose [cytosol] | several | - | - | -
t_Raffinose_Melitose | Melitose [boundary] <=> Melitose [cytosol] | several | - | - | -
t_Isovaleric_acid | Isovaleric acid [boundary] <=> Isovaleric acid [cytosol] | several | - | - | -
t_H2O2 | H2O2 [boundary] <=> H2O2 [cytosol] | several | - | - | -
NADH dehydrogenase (ubiquinone-8 & 3 protons) (periplasm) | NADH [cytosol] + 4 H+ [cytosol] + Ubiquinone-8 [cytosol] => NAD [cytosol] + Ubiquinol-8 [cytosol] + 3 H+ [extracellularC] | several | 1.6.5.3 | - | -
NADH:ubiquinone oxidoreductase | QH2 [cytosol] => Q [cytosol] + 2 H+ [extracellularC] | several | 1.6.5.3, 1.6.99.3 | - | -
NADH dehydrogenase (ubiquinone-8 & 4 protons) | NADH [cytosol] + 5 H+ [cytosol] + Ubiquinone-8 [cytosol] => NAD [cytosol] + Ubiquinol-8 [cytosol] + 4 H+ [extracellularC] | several | 1.6.5.3 | - | -
NADH dehydrogenase (methylmenaquinone-7 & 4 protons) | NADH [cytosol] + 5 H+ [cytosol] + methylmenaquinone 7 [cytosol] => NAD [cytosol] + methymenaquinol 7 [cytosol] + 4 H+ [extracellularC] | several | 1.6.5.3 | - | -
ATPase, cytosolic | H2O [cytosol] + ATP [cytosol] => ADP [cytosol] + Phosphate [cytosol] + H+ [extracellularC] | several | 3.6.3.6 | - | -
NADH dehydrogenase (ubiquinone-8 & 3.5 protons) | NADH [cytosol] + 4.5 H+ [cytosol] + Ubiquinone-8 [cytosol] => NAD [cytosol] + Ubiquinol-8 [cytosol] + 3.5 H+ [extracellularC] | several | 1.6.5.3 | - | -
t_Sulfite | Sulfite [boundary] <=> Sulfite [cytosol] | several | - | - | -